phylloquinol biosynthesis in an organism or community that the file does not name
Subsystem of ptrich_4.1 (samseaver/Biochem_Informed_Mechanistic_Gradient_Opt), a genome-scale metabolic model of an organism or community that the file does not name. It holds 3 reactions and 2 genes.
The model file names no subsystems; reactions are grouped by the subsystem or pathway that their identifiers have in BiGG, VMH, KEGG or MetaCyc, so a group may be only a fragment of its pathway.

1. RXN-7568, EC 2.5.1.-
   2 H+ + 1-4-Dihydroxy-2-naphthoate + Phytyl diphosphate => CO2 + PPi + 2-[(2E,7R,11R)-3,7,11,15-tetramethylhexadec-2-en-1-yl]naphthalene-1,4-diol  (stroma)
   Genes: Potri.017G050900

2. RXN-7569, EC 2.1.1.329
   S-Adenosyl-L-methionine + 2-[(2E,7R,11R)-3,7,11,15-tetramethylhexadec-2-en-1-yl]naphthalene-1,4-diol => S-Adenosyl-homocysteine + 3 H+ + Phytonadiol  (stroma)
   Genes: Potri.008G188600

3. rxn44318_d0, EC 2.5.1.130
   Phytyl diphosphate + 1,4-diketo-2-naphthoate => CO2 + PPi + Demethylphylloquinone  (stroma)
   Genes: Potri.017G050900